A KEGG organism pathway
Organism: Microbacter sp. GSS18 (Prokaryotes > Bacteria > Bacteroidota > Microbacter) (part 5 of 8)
The steps and any description are KEGG's general ones. This genome's genes are matched to them by orthology.

Further reactions:
  3-Oxo-OPC8-CoA <=> OPC6-CoA. OPC6-CoA + Acetyl-CoA <=> CoA + 3-Oxo-OPC8-CoA (R07891, EC 2.3.1.16). Catalysed by acetyl-CoA acyltransferase: P0L94_04910, P0L94_12110.
  OPC6-CoA <=> trans-2-Enoyl-OPC6-CoA. OPC6-CoA + FAD <=> trans-2-Enoyl-OPC6-CoA + FADH2 (R07892, EC 1.3.3.6). Catalysed by acyl-CoA oxidase: P0L94_15150.
  3-Oxo-OPC6-CoA <=> OPC4-CoA. OPC4-CoA + Acetyl-CoA <=> CoA + 3-Oxo-OPC6-CoA (R07895, EC 2.3.1.16). Catalysed by acetyl-CoA acyltransferase: P0L94_04910, P0L94_12110.
  OPC4-CoA <=> trans-2-Enoyl-OPC4-CoA. OPC4-CoA + FAD <=> trans-2-Enoyl-OPC4-CoA + FADH2 (R07896, EC 1.3.3.6). Catalysed by acyl-CoA oxidase: P0L94_15150.
  3-Oxo-OPC4-CoA <=> (+)-7-Isojasmonic acid CoA. (+)-7-Isojasmonic acid CoA + Acetyl-CoA <=> CoA + 3-Oxo-OPC4-CoA (R07899, EC 2.3.1.16). Catalysed by acetyl-CoA acyltransferase: P0L94_04910, P0L94_12110.
  2-Oxoglutarate <=> L-Glutamate. L-Glutamate + NADP+ + H2O <=> 2-Oxoglutarate + Ammonia + NADPH + H+ (R00248, EC 1.4.1.13). Catalysed by glutamate synthase (NADPH) large chain: gltB (P0L94_05315); glutamate synthase (NADPH) small chain: P0L94_05320.
  D-Erythrose 4-phosphate + Glycerone phosphate <=> Sedoheptulose 1,7-bisphosphate. Sedoheptulose 1,7-bisphosphate <=> Glycerone phosphate + D-Erythrose 4-phosphate (R01829, EC 4.1.2.13). Catalysed by fructose-bisphosphate aldolase, class II: fbaA; fructose-bisphosphate aldolase, class I: P0L94_10080.
  5'-Methylthioadenosine <=> 5-Methylthio-D-ribose. 5'-Methylthioadenosine + H2O <=> Adenine + 5-Methylthio-D-ribose (R01401, EC 3.2.2.9). Catalysed by adenosylhomocysteine nucleosidase: P0L94_17415.
  5'-Methylthioadenosine <=> S-Methyl-5-thio-D-ribose 1-phosphate. 5'-Methylthioadenosine + Orthophosphate <=> Adenine + S-Methyl-5-thio-D-ribose 1-phosphate (R01402, EC 2.4.2.28). Catalysed by 5'-methylthioadenosine phosphorylase: P0L94_04575.
  Uroporphyrinogen III <=> Precorrin 2. 2 S-Adenosyl-L-methionine + Uroporphyrinogen III <=> 2 S-Adenosyl-L-homocysteine + Precorrin 2 (R03194, EC 2.1.1.107). Catalysed by uroporphyrin-III C-methyltransferase: cobA (P0L94_06705), cobA (P0L94_13560).
  2,3-Dimethyl-5-phytylquinol <=> gamma-Tocopherol (R07502, EC 5.5.1.24). Catalysed by tocopherol cyclase: P0L94_17070.
  2-Methyl-6-phytylquinol <=> delta-Tocopherol (R07503, EC 5.5.1.24). Catalysed by tocopherol cyclase: P0L94_17070.
  6-Geranylgeranyl-2,3-dimethylbenzene-1,4-diol <=> gamma-Tocotrienol. gamma-Tocotrienol <=> 6-Geranylgeranyl-2,3-dimethylbenzene-1,4-diol (R10624, EC 5.5.1.24). Catalysed by tocopherol cyclase: P0L94_17070.
  6-Geranylgeranyl-2-methylbenzene-1,4-diol <=> delta-Tocotrienol. delta-Tocotrienol <=> 6-Geranylgeranyl-2-methylbenzene-1,4-diol (R10623, EC 5.5.1.24). Catalysed by tocopherol cyclase: P0L94_17070.
  trans-Anhydromevalonate 5-phosphate <=> Isopentenyl phosphate. trans-Anhydromevalonate 5-phosphate <=> Isopentenyl phosphate + CO2 (R12895, EC 4.1.1.126). Catalysed by flavin prenyltransferase: P0L94_10095.
  Chorismate <=> 2-Amino-2-deoxyisochorismate. 2-Amino-2-deoxyisochorismate + L-Glutamate <=> Chorismate + L-Glutamine (R08956, EC 2.6.1.86). Catalysed by 2-amino-4-deoxychorismate synthase: P0L94_07595.
  Dolichyl phosphate D-mannose + [Protein]-L-serine <=> (Man)1 (Ser/Thr)1. Dolichyl phosphate D-mannose + [Protein]-L-serine <=> Dolichyl phosphate + G13027 (R07620, EC 2.4.1.109). Catalysed by dolichyl-phosphate-mannose-protein mannosyltransferase: P0L94_02185.
  CTP + D-Ribitol 5-phosphate <=> CDP-ribitol. CTP + D-Ribitol 5-phosphate <=> Diphosphate + CDP-ribitol (R02921, EC 2.7.7.40). Catalysed by ribitol-5-phosphate 2-dehydrogenase (NADP+) / D-ribitol-5-phosphate cytidylyltransferase: P0L94_08875.
  5-Aminopentanoate <=> 5-Oxopentanoate. 5-Aminopentanoate + 2-Oxoglutarate <=> 5-Oxopentanoate + L-Glutamate (R02274, EC 2.6.1.48). Catalysed by 4-aminobutyrate aminotransferase / (S)-3-amino-2-methylpropionate transaminase / 5-aminovalerate transaminase: gabT.
  5-Oxopentanoate <=> Glutarate. 5-Oxopentanoate + NAD+ + H2O <=> Glutarate + NADH + H+ (R02401, EC 1.2.1.20). Catalysed by succinate-semialdehyde dehydrogenase / glutarate-semialdehyde dehydrogenase: P0L94_09415, P0L94_16110, P0L94_18565.
  Glutaryl-CoA <=> Crotonoyl-CoA. Glutaryl-CoA + Electron-transferring flavoprotein <=> Crotonoyl-CoA + Reduced electron-transferring flavoprotein + CO2 (R02488, EC 1.3.8.6). Catalysed by glutaryl-CoA dehydrogenase: P0L94_14030.
  L-Lysine <=> D-Lysine (R00460, EC 5.1.1.10). Catalysed by amino-acid racemase: P0L94_13895.
  D-Glycerate <=> 2-Phospho-D-glycerate. D-Glycerate + ATP <=> 2-Phospho-D-glycerate + ADP (R08572, EC 2.7.1.165). Catalysed by glycerate 2-kinase: P0L94_11320.
  2-Phosphoglycolate <=> Glycolate. 2-Phosphoglycolate + H2O <=> Glycolate + Orthophosphate (R01334, EC 3.1.3.18). Catalysed by phosphoglycolate phosphatase: P0L94_14350.
  Glycolate + Oxygen <=> Glyoxylate + Hydrogen peroxide (R00475, EC 1.1.3.15). Catalysed by glycolate dehydrogenase FAD-linked subunit: P0L94_09580.
  Malonyl-[acp] methyl ester <=> 3-Ketoglutaryl-[acp] methyl ester. Malonyl-[acp] methyl ester + Malonyl-[acyl-carrier protein] <=> 3-Ketoglutaryl-[acp] methyl ester + CO2 + Acyl-carrier protein (R10115, EC 2.3.1.179). Catalysed by 3-oxoacyl-[acyl-carrier-protein] synthase II: P0L94_04710.
  3-Ketoglutaryl-[acp] methyl ester <=> 3-Hydroxyglutaryl-[acp] methyl ester. 3-Ketoglutaryl-[acp] methyl ester + NADPH + H+ <=> 3-Hydroxyglutaryl-[acp] methyl ester + NADP+ (R10116, EC 1.1.1.100). Catalysed by 3-oxoacyl-[acyl-carrier protein] reductase: fabG, P0L94_08315, P0L94_12350, P0L94_12665, P0L94_12825, P0L94_16775.
  Glutaryl-[acp] methyl ester <=> 3-Ketopimeloyl-[acp] methyl ester. Glutaryl-[acp] methyl ester + Malonyl-[acyl-carrier protein] <=> 3-Ketopimeloyl-[acp] methyl ester + CO2 + Acyl-carrier protein (R10119, EC 2.3.1.179). Catalysed by 3-oxoacyl-[acyl-carrier-protein] synthase II: P0L94_04710.
  3-Ketopimeloyl-[acp] methyl ester <=> 3-Hydroxypimeloyl-[acp] methyl ester. 3-Ketopimeloyl-[acp] methyl ester + NADPH + H+ <=> 3-Hydroxypimeloyl-[acp] methyl ester + NADP+ (R10120, EC 1.1.1.100). Catalysed by 3-oxoacyl-[acyl-carrier protein] reductase: fabG, P0L94_08315, P0L94_12350, P0L94_12665, P0L94_12825, P0L94_16775.
  Thiamin monophosphate <=> Thiamin diphosphate. ATP + Thiamin monophosphate <=> ADP + Thiamin diphosphate (R00617, EC 2.7.4.16). Catalysed by thiamine-monophosphate kinase: thiL (P0L94_03755).
  4-Hydroxy-3-polyprenylbenzoate <=> 2-Polyprenylphenol. 2-Polyprenylphenol + CO2 <=> 4-Hydroxy-3-polyprenylbenzoate (R04985, EC 4.1.1.98). Catalysed by flavin prenyltransferase: P0L94_10095.
  2-Methoxy-6-all-trans-polyprenyl-1,4-benzoquinol <=> 5-Methoxy-2-methyl-3-(all-trans-polyprenyl)benzene-1,4-diol. S-Adenosyl-L-methionine + 2-Methoxy-6-all-trans-polyprenyl-1,4-benzoquinol <=> S-Adenosyl-L-homocysteine + 5-Methoxy-2-methyl-3-(all-trans-polyprenyl)benzene-1,4-diol (R09737, EC 2.1.1.201). Catalysed by demethylmenaquinone methyltransferase / 2-methoxy-6-polyprenyl-1,4-benzoquinol methylase: P0L94_17755.
  UDP-glucose <=> UDP-glucuronate. UDP-glucose + H2O + 2 NAD+ <=> UDP-glucuronate + 2 NADH + 2 H+ (R00286, EC 1.1.1.22). Catalysed by UDPglucose 6-dehydrogenase: P0L94_08885.
  beta-D-Glucuronoside <=> D-Glucuronate. H2O + beta-D-Glucuronoside <=> D-Glucuronate + Alcohol (R01478, EC 3.2.1.31). Catalysed by beta-glucuronidase: uidA (P0L94_16495).
  Xylitol <=> D-Xylulose. Xylitol + NAD+ <=> D-Xylulose + NADH + H+ (R01896, EC 1.1.1.14). Catalysed by L-iditol 2-dehydrogenase: P0L94_09495, P0L94_12910.
  D-Xylulose <=> D-Xylulose 5-phosphate. ATP + D-Xylulose <=> ADP + D-Xylulose 5-phosphate (R01639, EC 2.7.1.17). Catalysed by xylulokinase: P0L94_10090, xylB (P0L94_12575).
  trans-Cinnamate <=> cis-3-(3-Carboxyethenyl)-3,5-cyclohexadiene-1,2-diol. trans-Cinnamate + Oxygen + NADH + H+ <=> cis-3-(3-Carboxyethenyl)-3,5-cyclohexadiene-1,2-diol + NAD+ (R06783, EC 1.14.12.19). Catalysed by 3-phenylpropionate/trans-cinnamate dioxygenase ferredoxin component: P0L94_05775.
  (GlcA)2 (GlcNAc)1 (S)1 <=> (GlcA)1 (GlcNAc)1 (S)1. G13040 + H2O <=> G09660 + D-Glucuronate (R07818, EC 3.2.1.31). Catalysed by beta-glucuronidase: uidA.
  L-Galactose <=> L-Galactono-1,4-lactone. L-Galactose + NAD+ <=> L-Galactono-1,4-lactone + NADH + H+ (R07675, EC 1.1.1.122). Catalysed by D-threo-aldose 1-dehydrogenase: P0L94_17365.
  Oxaloacetate <=> L-Aspartate. L-Aspartate + 2-Oxoglutarate <=> Oxaloacetate + L-Glutamate (R00355, EC 2.6.1.1). Catalysed by aspartate aminotransferase: P0L94_18490; aspartate aminotransferase: P0L94_15270.
  Pyruvate <=> L-Alanine. L-Alanine + 2-Oxoglutarate <=> Pyruvate + L-Glutamate (R00258, EC 2.6.1.2). Catalysed by alanine-synthesizing transaminase: P0L94_08725.
  5,10-Methylenetetrahydromethanopterin <=> 5-Methyl-5,6,7,8-tetrahydromethanopterin. 5,10-Methylenetetrahydromethanopterin + Reduced coenzyme F420 <=> 5-Methyl-5,6,7,8-tetrahydromethanopterin + Coenzyme F420 (R04464, EC 1.5.98.2). Catalysed by 5,10-methylenetetrahydromethanopterin reductase: P0L94_12400.
  (6Z,9Z,12Z,15Z,18Z,21Z)-Tetracosahexaenoyl-CoA => (2E,6Z,9Z,12Z,15Z,18Z,21Z)-Tetracosaheptaenoyl-CoA. (6Z,9Z,12Z,15Z,18Z,21Z)-Tetracosahexaenoyl-CoA + Oxygen <=> (2E,6Z,9Z,12Z,15Z,18Z,21Z)-Tetracosaheptaenoyl-CoA + Hydrogen peroxide (R07934, EC 1.3.3.6). Catalysed by acyl-CoA oxidase: P0L94_15150.
  (6Z,9Z,12Z,15Z,18Z)-Tetracosapentaenoyl-CoA => (2E,6Z,9Z,12Z,15Z,18Z)-Tetracosahexaenoyl-CoA. (6Z,9Z,12Z,15Z,18Z)-Tetracosapentaenoyl-CoA + Oxygen <=> (2E,6Z,9Z,12Z,15Z,18Z)-Tetracosahexaenoyl-CoA + Hydrogen peroxide (R07950, EC 1.3.3.6). Catalysed by acyl-CoA oxidase: P0L94_15150.
  Anthraniloyl-CoA <=> 2-Methylquinolin-4-ol. Anthraniloyl-CoA + 2 Malonyl-CoA <=> 2-Methylquinolin-4-ol + 3 CO2 + 3 CoA (R12049, EC 2.3.1.-). Catalysed by acyl carrier protein: P0L94_04715, P0L94_16920.
  Indoleglycerol phosphate <=> Indole. Indoleglycerol phosphate <=> Indole + D-Glyceraldehyde 3-phosphate (R02340, EC 4.2.1.20). Catalysed by tryptophan synthase alpha chain: trpA; tryptophan synthase beta chain: trpB.
  Acetate <=> Acetyl-CoA. ATP + Acetate + CoA <=> AMP + Diphosphate + Acetyl-CoA (R00235, EC 6.2.1.1). Catalysed by acetyl-CoA synthetase: acs (P0L94_01320), P0L94_15280, acsA (P0L94_16900).
  2-Amino-3-carboxymuconate semialdehyde <=> 2-Aminomuconate semialdehyde. 2-Amino-3-carboxymuconate semialdehyde <=> 2-Aminomuconate semialdehyde + CO2 (R04323, EC 4.1.1.45). Catalysed by aminocarboxymuconate-semialdehyde decarboxylase: P0L94_00290, P0L94_12715.
  5,10-Methylenetetrahydrofolate <=> 5-Methyltetrahydrofolate. 5-Methyltetrahydrofolate + NAD+ <=> 5,10-Methylenetetrahydrofolate + NADH + H+ (R07168, EC 1.5.1.54). Catalysed by methylenetetrahydrofolate reductase (NADH): P0L94_12935, P0L94_13165.
  2-Oxo-3-hydroxy-4-phosphobutanoate <=> O-Phospho-4-hydroxy-L-threonine. O-Phospho-4-hydroxy-L-threonine + 2-Oxoglutarate <=> 2-Oxo-3-hydroxy-4-phosphobutanoate + L-Glutamate (R05085, EC 2.6.1.52). Catalysed by phosphoserine aminotransferase: serC.
  Thiamin monophosphate <=> Thiamine. Thiamin monophosphate + H2O <=> Thiamine + Orthophosphate (R02135, EC 3.1.3.100). Catalysed by ribosome biogenesis GTPase / thiamine phosphate phosphatase: rsgA (P0L94_08675).
  2-trans,6-trans-Farnesal <=> Farnesoic acid. 2-trans,6-trans-Farnesal + NAD+ + H2O <=> Farnesoic acid + NADH + H+ (R08146, EC 1.2.1.3). Catalysed by aldehyde dehydrogenase (NAD+): P0L94_00260, P0L94_10120.
  Maleamate <=> Maleic acid. Maleic acid + Ammonia <=> Maleamate + H2O (R03540, EC 3.5.1.107). Catalysed by maleamate amidohydrolase: P0L94_10255.
  Maleic acid <=> Fumarate (R01087, EC 5.2.1.1). Catalysed by maleate isomerase: P0L94_10235.
  L-Threonine <=> 2-Oxobutanoate. L-Threonine <=> 2-Oxobutanoate + Ammonia (R00996, EC 4.3.1.19). Catalysed by threonine dehydratase: ilvA.
  (Gal)1 (GlcNAc)2 (S)1 <=> (Gal)1 (GlcNAc)1 (S)1. G13074 + H2O <=> G01391 + N-Acetyl-D-glucosamine (R07809, EC 3.2.1.52). Catalysed by hexosaminidase: P0L94_09560.
  (Gal)1 (GlcNAc)2 (S)2 <=> (Gal)1 (GlcNAc)1 (S)1. G13073 + H2O <=> G01391 + N-Acetyl-D-glucosamine 6-sulfate (R07810, EC 3.2.1.52). Catalysed by hexosaminidase: P0L94_09560.
  S-Adenosyl-L-homocysteine <=> S-Ribosyl-L-homocysteine. S-Adenosyl-L-homocysteine + H2O <=> S-Ribosyl-L-homocysteine + Adenine (R00194, EC 3.2.2.9). Catalysed by adenosylhomocysteine nucleosidase: P0L94_17415.
  N-Acetyl-D-mannosamine 6-phosphate <=> N-Acetylneuraminate 9-phosphate. N-Acetylneuraminate 9-phosphate + Orthophosphate <=> N-Acetyl-D-mannosamine 6-phosphate + Phosphoenolpyruvate + H2O (R04435, EC 2.5.1.56). Catalysed by N-acetylneuraminate synthase: P0L94_06000.
  Very-long-chain acyl-CoA <=> Very-long-chain alpha-carboxyacyl-CoA. ATP + Very-long-chain acyl-CoA + HCO3- <=> ADP + Orthophosphate + Very-long-chain alpha-carboxyacyl-CoA (R13256, EC 6.4.1.-). Catalysed by acetyl-CoA/propionyl-CoA/long-chain acyl-CoA carboxylase, biotin carboxylase, biotin carboxyl carrier protein: P0L94_09125; propionyl-CoA/long-chain acyl-CoA carboxylase carboxyl transferase subunit: P0L94_09090.
  (2R)-O-Phospho-3-sulfolactate <=> (2R)-3-Sulfolactate. (2R)-O-Phospho-3-sulfolactate + H2O <=> (2R)-3-Sulfolactate + Orthophosphate (R05789, EC 3.1.3.71). Catalysed by 2-phosphosulfolactate phosphatase: P0L94_10815.
  (2R)-3-Sulfolactate <=> 3-Sulfopyruvate. (2R)-3-Sulfolactate + NAD+ <=> 3-Sulfopyruvate + NADH + H+ (R07136, EC 1.1.1.37). Catalysed by malate dehydrogenase: P0L94_15180.
  3-Sulfopyruvate <=> Sulfoacetaldehyde. 3-Sulfopyruvate <=> Sulfoacetaldehyde + CO2 (R05774, EC 4.1.1.79). Catalysed by sulfopyruvate decarboxylase subunit alpha: P0L94_10135.
  L-Arginine <=> L-Ornithine + Urea. L-Arginine + H2O <=> L-Ornithine + Urea (R00551, EC 3.5.3.1). Catalysed by arginase: P0L94_08535.
  Propanoyl-CoA <=> Propenoyl-CoA. Propanoyl-CoA + Oxygen <=> Propenoyl-CoA + Hydrogen peroxide (R12356, EC 1.3.3.6). Catalysed by acyl-CoA oxidase: P0L94_15150.
  3-Oxopropanoate <=> Acetyl-CoA. 3-Oxopropanoate + CoA + NAD+ <=> Acetyl-CoA + CO2 + NADH + H+ (R00705, EC 1.2.1.18, 1.2.1.27). Catalysed by malonate-semialdehyde dehydrogenase (acetylating) / methylmalonate-semialdehyde dehydrogenase: P0L94_10870, P0L94_11005, P0L94_17965.
  3-Oxopropanoate <=> Acetyl-CoA. 3-Oxopropanoate + CoA + NADP+ <=> Acetyl-CoA + CO2 + NADPH + H+ (R00706, EC 1.2.1.18). Catalysed by malonate-semialdehyde dehydrogenase (acetylating) / methylmalonate-semialdehyde dehydrogenase: P0L94_10870, P0L94_11005, P0L94_17965.
  2-Hydroxy-5-carboxymethylmuconate semialdehyde <=> 5-Carboxymethyl-2-hydroxymuconate. 2-Hydroxy-5-carboxymethylmuconate semialdehyde + NAD+ + H2O <=> 5-Carboxymethyl-2-hydroxymuconate + NADH + H+ (R04418, EC 1.1.1.312, 1.2.1.60). Catalysed by 5-carboxymethyl-2-hydroxymuconic-semialdehyde dehydrogenase: hpaE (P0L94_09445); 2-hydroxy-4-carboxymuconate semialdehyde hemiacetal dehydrogenase: P0L94_13920.
  L-Ribulose 5-phosphate <=> D-Xylulose 5-phosphate (R05850, EC 5.1.3.4). Catalysed by L-ribulose-5-phosphate 4-epimerase: P0L94_15305.
  D-Galacturonate <=> D-Tagaturonate (R01983, EC 5.3.1.12). Catalysed by glucuronate isomerase: uxaC.
  Acetoacetate <=> (R)-3-Hydroxybutanoate. (R)-3-Hydroxybutanoate + NAD+ <=> Acetoacetate + NADH + H+ (R01361, EC 1.1.1.30). Catalysed by 3-hydroxybutyrate dehydrogenase: P0L94_03480.
  3-Aminopropanal <=> beta-Alanine. 3-Aminopropanal + NAD+ + H2O <=> beta-Alanine + NADH + H+ (R00904, EC 1.2.1.3). Catalysed by aldehyde dehydrogenase (NAD+): P0L94_00260, P0L94_10120.
  L-Glutamate + L-Cysteine <=> gamma-L-Glutamyl-L-cysteine. ATP + L-Glutamate + L-Cysteine <=> ADP + Orthophosphate + gamma-L-Glutamyl-L-cysteine (R00894, EC 6.3.2.2). Catalysed by glutamate---cysteine ligase / carboxylate-amine ligase: P0L94_03860, P0L94_14945.
  1D-myo-Inositol 3-phosphate <=> myo-Inositol. 1D-myo-Inositol 3-phosphate + H2O <=> myo-Inositol + Orthophosphate (R01187, EC 3.1.3.25). Catalysed by myo-inositol-1(or 4)-monophosphatase: P0L94_17880.
  1-Acyl-sn-glycerol 3-phosphate <=> Phosphatidate. Phosphatidate + CoA <=> 1-Acyl-sn-glycerol 3-phosphate + Acyl-CoA (R02241, EC 2.3.1.51). Catalysed by 1-acyl-sn-glycerol-3-phosphate acyltransferase: P0L94_06260, P0L94_07640, P0L94_14000.
  1,2-Diacyl-sn-glycerol <=> Triacylglycerol. Triacylglycerol + CoA <=> 1,2-Diacyl-sn-glycerol + Acyl-CoA (R02251, EC 2.3.1.20). Catalysed by wax synthase / diacylglycerol O-acyltransferase: P0L94_06535.
  2,5-Dioxopentanoate <=> 2-Oxoglutarate. 2,5-Dioxopentanoate + NADP+ + H2O <=> 2-Oxoglutarate + NADPH + H+ (R00264, EC 1.2.1.3). Catalysed by aldehyde dehydrogenase (NAD+): P0L94_00260, P0L94_10120.
  3-(Methylthio)propanoyl-CoA <=> 3-(Methylthio)acryloyl-CoA. 3-(Methylthio)propanoyl-CoA + Acceptor <=> 3-(Methylthio)acryloyl-CoA + Reduced acceptor (R11130, EC 1.3.99.41). Catalysed by 3-(methylsulfanyl)propanoyl-CoA dehydrogenase: P0L94_18525.
  Phosphatidate <=> CDP-diacylglycerol. CTP + Phosphatidate <=> Diphosphate + CDP-diacylglycerol (R01799, EC 2.7.7.41). Catalysed by phosphatidate cytidylyltransferase: P0L94_03980.
  L-Ornithine <=> D-Ornithine (R00672, EC 5.1.1.10). Catalysed by amino-acid racemase: P0L94_13895.
  L-Arogenate <=> L-Phenylalanine. L-Arogenate <=> L-Phenylalanine + H2O + CO2 (R00691, EC 4.2.1.51). Catalysed by prephenate dehydratase: pheA.
  N-Acetyl-D-mannosamine <=> N-Acetylneuraminate. N-Acetylneuraminate + Orthophosphate <=> N-Acetyl-D-mannosamine + Phosphoenolpyruvate + H2O (R01804, EC 2.5.1.56). Catalysed by N-acetylneuraminate synthase: P0L94_06000.
  Betaine <=> N,N-Dimethylglycine. Betaine + L-Homocysteine <=> N,N-Dimethylglycine + L-Methionine (R02821, EC 2.1.1.5). Catalysed by betaine-homocysteine S-methyltransferase: P0L94_16250.
  UDP-alpha-D-galactose <=> UDP-alpha-D-galactofuranose (R00505, EC 5.4.99.9). Catalysed by UDP-galactopyranose mutase: glf (P0L94_08965).
  Hexadecanoic acid <=> Palmitoyl-CoA. ATP + Hexadecanoic acid + CoA <=> AMP + Palmitoyl-CoA + Diphosphate (R01280, EC 6.2.1.3). Catalysed by long-chain-fatty-acid---CoA ligase: P0L94_04055, P0L94_06270.
  D-Ribose 5-phosphate <=> 5-Phospho-alpha-D-ribose 1-diphosphate. ATP + D-Ribose 5-phosphate <=> AMP + 5-Phospho-alpha-D-ribose 1-diphosphate (R01049, EC 2.7.6.1). Catalysed by ribose-phosphate pyrophosphokinase: P0L94_02285.
  D-Ribose 5-phosphate + D-Glyceraldehyde 3-phosphate + L-Glutamine <=> Pyridoxal phosphate. D-Ribose 5-phosphate + D-Glyceraldehyde 3-phosphate + L-Glutamine <=> Pyridoxal phosphate + L-Glutamate + 3 H2O + Orthophosphate (R10089, EC 4.3.3.6). Catalysed by pyridoxal 5'-phosphate synthase pdxS subunit: pdxS (P0L94_05045); pyridoxal 5'-phosphate synthase pdxT subunit: pdxT (P0L94_05050).
  2-Oxoadipate <=> Glutaryl-CoA. 2-Oxoadipate + CoA + NAD+ <=> Glutaryl-CoA + CO2 + NADH + H+ (R01933, EC 1.2.1.-). Catalysed by dihydrolipoyl dehydrogenase: lpdA.
  3-Dehydroshikimate <=> 3,4-Dihydroxybenzoate. 3-Dehydroshikimate <=> 3,4-Dihydroxybenzoate + H2O (R01627, EC 4.2.1.118). Catalysed by 3-dehydroshikimate dehydratase: P0L94_18100.
  Malonyl-[acyl-carrier protein] + Hexadecanoyl-[acp] <=> 3-Oxostearoyl-[acp]. Hexadecanoyl-[acp] + Malonyl-[acyl-carrier protein] <=> 3-Oxostearoyl-[acp] + Acyl-carrier protein + CO2 (R07762, EC 2.3.1.179). Catalysed by 3-oxoacyl-[acyl-carrier-protein] synthase II: P0L94_04710.
  3-Oxostearoyl-[acp] <=> (3R)-3-Hydroxyoctadecanoyl-[acyl-carrier protein]. 3-Oxostearoyl-[acp] + NADPH + H+ <=> (3R)-3-Hydroxyoctadecanoyl-[acyl-carrier protein] + NADP+ (R07763, EC 1.1.1.100). Catalysed by 3-oxoacyl-[acyl-carrier protein] reductase: fabG, P0L94_08315, P0L94_12350, P0L94_12665, P0L94_12825, P0L94_16775.
  Octanoic acid <=> [Lipoyl-carrier protein E2]-N6-octanoyl-L-lysine. ATP + Octanoic acid + Lipoyl-carrier protein E2 <=> [Lipoyl-carrier protein E2]-N6-octanoyl-L-lysine + AMP + Diphosphate (R12429, EC 6.3.1.20). Catalysed by lipoate---protein ligase: P0L94_11405.
  Retinol <=> Retinal. Retinol + NAD+ <=> Retinal + NADH + H+ (R02124, EC 1.1.1.1). Catalysed by alcohol dehydrogenase, propanol-preferring: P0L94_02380, P0L94_16780.
  CoA <=> Acyl-carrier protein. CoA + Apo-[acyl-carrier protein] <=> Adenosine 3',5'-bisphosphate + Acyl-carrier protein (R01625, EC 2.7.8.7). Catalysed by holo-[acyl-carrier protein] synthase: P0L94_09980.
  Acetoacetyl-CoA <=> Acetoacetate. Succinyl-CoA + Acetoacetate <=> Succinate + Acetoacetyl-CoA (R00410, EC 2.8.3.5). Catalysed by 3-oxoacid CoA-transferase subunit A: P0L94_00250, P0L94_03495; 3-oxoacid CoA-transferase subunit B: P0L94_00245, P0L94_03500.
  Acetoacetyl-CoA <=> (S)-3-Hydroxybutanoyl-CoA. (S)-3-Hydroxybutanoyl-CoA + NADP+ <=> Acetoacetyl-CoA + NADPH + H+ (R01976, EC 1.1.1.157). Catalysed by 3-hydroxybutyryl-CoA dehydrogenase: P0L94_16035.
  (S)-3-Hydroxybutanoyl-CoA <=> (R)-3-Hydroxybutanoyl-CoA (R03276, EC 5.1.2.3). Catalysed by 3-hydroxyacyl-CoA dehydrogenase / enoyl-CoA hydratase / 3-hydroxybutyryl-CoA epimerase: P0L94_16585.
  Poly-beta-hydroxybutyrate <=> (R)-3-((R)-3-Hydroxybutanoyloxy)butanoate. Poly-beta-hydroxybutyrate + H2O <=> Poly[(R)-3-hydroxybutanoate]x + (R)-3-((R)-3-Hydroxybutanoyloxy)butanoate (R05118, EC 3.1.1.75). Catalysed by poly(3-hydroxybutyrate) depolymerase: P0L94_09940.
  3-Oxopropanoate <=> beta-Alanine. beta-Alanine + 2-Oxoglutarate <=> 3-Oxopropanoate + L-Glutamate (R00908, EC 2.6.1.19, 2.6.1.55). Catalysed by 4-aminobutyrate aminotransferase / (S)-3-amino-2-methylpropionate transaminase / 5-aminovalerate transaminase: gabT; taurine---2-oxoglutarate transaminase: P0L94_10865, P0L94_11010.
  Propanoyl-CoA <=> Propanoyl phosphate. Propanoyl-CoA + Orthophosphate <=> Propanoyl phosphate + CoA (R00921, EC 2.3.1.8). Catalysed by phosphate acetyltransferase: pta.
  Propanoyl-CoA <=> 2-Methylacetoacetyl-CoA. Propanoyl-CoA + Acetyl-CoA <=> CoA + 2-Methylacetoacetyl-CoA (R00927, EC 2.3.1.16). Catalysed by acetyl-CoA acyltransferase: P0L94_04910, P0L94_12110.
  Propanoyl-CoA <=> Enzyme N6-(S-propyldihydrolipoyl)lysine. Propanoyl-CoA + Enzyme N6-(dihydrolipoyl)lysine <=> CoA + Enzyme N6-(S-propyldihydrolipoyl)lysine (R10998, EC 2.3.1.168). Catalysed by 2-oxoisovalerate dehydrogenase E2 component (dihydrolipoyl transacylase): P0L94_05605, P0L94_13730.
  Fumarate <=> L-Aspartate. L-Aspartate <=> Fumarate + Ammonia (R00490, EC 4.3.1.1). Catalysed by aspartate ammonia-lyase: P0L94_07425.
  L-Glutamate <=> L-Glutamine. L-Glutamine + H2O <=> L-Glutamate + Ammonia (R00256, EC 3.5.1.2, 6.3.5.5). Catalysed by carbamoyl-phosphate synthase large subunit: carB; carbamoyl-phosphate synthase small subunit: carA; phosphoribosylformylglycinamidine synthase subunit PurQ / glutaminase: purQ.
  L-Glutamate <=> D-Glutamate (R00260, EC 5.1.1.3). Catalysed by glutamate racemase: murI (P0L94_03195).
  2-Oxoglutarate <=> L-Glutamate. 2 L-Glutamate + NADP+ <=> L-Glutamine + 2-Oxoglutarate + NADPH + H+ (R00114, EC 1.4.1.13). Catalysed by glutamate synthase (NADPH) large chain: gltB; glutamate synthase (NADPH) small chain: P0L94_05320.
  L-Glutamate <=> (S)-1-Pyrroline-5-carboxylate. (S)-1-Pyrroline-5-carboxylate + NAD+ + 2 H2O <=> L-Glutamate + NADH + H+ (R00707, EC 1.2.1.88). Catalysed by RHH-type transcriptional regulator, proline utilization regulon repressor / proline dehydrogenase / delta 1-pyrroline-5-carboxylate dehydrogenase: P0L94_11980.
  (4R)-4-Hydroxy-2-oxoglutarate <=> L-erythro-4-Hydroxyglutamate. L-erythro-4-Hydroxyglutamate + 2-Oxoglutarate <=> (4R)-4-Hydroxy-2-oxoglutarate + L-Glutamate (R05052, EC 2.6.1.1). Catalysed by aspartate aminotransferase: P0L94_18490; aspartate aminotransferase: P0L94_15270.
  L-erythro-4-Hydroxyglutamate <=> L-1-Pyrroline-3-hydroxy-5-carboxylate. L-1-Pyrroline-3-hydroxy-5-carboxylate + NAD+ + 2 H2O <=> L-erythro-4-Hydroxyglutamate + NADH + H+ (R04444, EC 1.2.1.88). Catalysed by RHH-type transcriptional regulator, proline utilization regulon repressor / proline dehydrogenase / delta 1-pyrroline-5-carboxylate dehydrogenase: P0L94_11980.
  L-erythro-4-Hydroxyglutamate <=> L-1-Pyrroline-3-hydroxy-5-carboxylate. L-1-Pyrroline-3-hydroxy-5-carboxylate + NADP+ + 2 H2O <=> L-erythro-4-Hydroxyglutamate + NADPH + H+ (R04445, EC 1.2.1.88). Catalysed by RHH-type transcriptional regulator, proline utilization regulon repressor / proline dehydrogenase / delta 1-pyrroline-5-carboxylate dehydrogenase: P0L94_11980.
  L-erythro-4-Hydroxyglutamate <=> L-4-Hydroxyglutamate semialdehyde. L-erythro-4-Hydroxyglutamate + NADH + H+ <=> L-4-Hydroxyglutamate semialdehyde + NAD+ + H2O (R05051, EC 1.2.1.88). Catalysed by RHH-type transcriptional regulator, proline utilization regulon repressor / proline dehydrogenase / delta 1-pyrroline-5-carboxylate dehydrogenase: P0L94_11980.
  Glyoxylate <=> Glycolate. Glycolate + Acceptor <=> Glyoxylate + Reduced acceptor (R00476, EC 1.1.99.14). Catalysed by glycolate dehydrogenase FAD-linked subunit: P0L94_09580.
  Pyridoxine <=> Pyridoxine phosphate. ATP + Pyridoxine <=> ADP + Pyridoxine phosphate (R01909, EC 2.7.1.35). Catalysed by pyridoxine kinase: pdxY (P0L94_05035).
  Glycine <=> L-Threonine. L-Threonine <=> Glycine + Acetaldehyde (R00751, EC 4.1.2.48). Catalysed by threonine aldolase: P0L94_10900.
  Acetate <=> Acetyl adenylate. ATP + Acetate <=> Diphosphate + Acetyl adenylate (R00316, EC 6.2.1.1). Catalysed by acetyl-CoA synthetase: acs, P0L94_15280, acsA.
  Acetyl adenylate <=> Acetyl-CoA. Acetyl adenylate + CoA <=> AMP + Acetyl-CoA (R00236, EC 6.2.1.1). Catalysed by acetyl-CoA synthetase: acs, P0L94_15280, acsA.
  Acetaldehyde <=> Acetate. Acetaldehyde + NAD+ + H2O <=> Acetate + NADH + H+ (R00710, EC 1.2.1.3). Catalysed by aldehyde dehydrogenase (NAD+): P0L94_00260, P0L94_10120.
  Acetaldehyde <=> Acetate. Acetaldehyde + NADP+ + H2O <=> Acetate + NADPH + H+ (R00711, EC 1.2.1.-). Catalysed by aldehyde dehydrogenase: P0L94_14075.
  Acetyl phosphate <=> Acetate. Acetyl phosphate + H2O <=> Acetate + Orthophosphate (R00317, EC 3.6.1.7). Catalysed by acylphosphatase: P0L94_18605.
  Pyruvate <=> Acetyl-CoA. Pyruvate + CoA + NAD+ <=> Acetyl-CoA + CO2 + NADH + H+ (R00209, EC 1.2.1.104). Catalysed by pyruvate dehydrogenase E1 component subunit alpha: pdhA (P0L94_16905); pyruvate dehydrogenase E1 component subunit beta: P0L94_16910; pyruvate dehydrogenase E1 component: aceE (P0L94_04735); dihydrolipoyl dehydrogenase: lpdA; pyruvate dehydrogenase E2 component (dihydrolipoyllysine-residue acetyltransferase): sucB (P0L94_04800), P0L94_16915.
  Pyruvate <=> Acetyl-CoA. Acetyl-CoA + Formate <=> CoA + Pyruvate (R00212, EC 2.3.1.54). Catalysed by formate C-acetyltransferase: pflB (P0L94_07620).
  Pyruvate <=> (R)-Lactate. (R)-Lactate + Acceptor <=> Pyruvate + Reduced acceptor (R00297, EC 1.1.99.6). Catalysed by D-lactate dehydrogenase: P0L94_11815.
  Pyruvate <=> (S)-Lactate. (S)-Lactate + NAD+ <=> Pyruvate + NADH + H+ (R00703, EC 1.1.1.27). Catalysed by L-lactate dehydrogenase: P0L94_15690.
  Pyruvate <=> L-Cysteine. L-Cysteine + H2O <=> Hydrogen sulfide + Pyruvate + Ammonia (R00782, EC 4.4.1.13). Catalysed by cysteine-S-conjugate beta-lyase: P0L94_05760.
  L-Cystine <=> Thiocysteine. L-Cystine + H2O <=> Pyruvate + Ammonia + Thiocysteine (R02408, EC 4.4.1.13). Catalysed by cysteine-S-conjugate beta-lyase: P0L94_05760.
  L-Cysteate <=> 3-Sulfopyruvate. L-Cysteate + 2-Oxoglutarate <=> 3-Sulfopyruvate + L-Glutamate (R02433, EC 2.6.1.1). Catalysed by aspartate aminotransferase: P0L94_18490; aspartate aminotransferase: P0L94_15270.
  D-Alanine <=> D-Alanyl-D-alanine. ATP + 2 D-Alanine <=> ADP + Orthophosphate + D-Alanyl-D-alanine (R01150, EC 6.3.2.4). Catalysed by D-alanine-D-alanine ligase: P0L94_03745.
  Pyruvate <=> Mercaptopyruvate. Mercaptopyruvate + Thioredoxin <=> Hydrogen sulfide + Pyruvate + Thioredoxin disulfide (R03105, EC 2.8.1.2). Catalysed by thiosulfate/3-mercaptopyruvate sulfurtransferase: P0L94_02130.
  L-Cysteine <=> D-Cysteine (R00903, EC 5.1.1.10). Catalysed by amino-acid racemase: P0L94_13895.

Name of this pathway: Metabolic pathways - Microbacter sp. GSS18
KEGG pathway mica01100
